One subsystem of Path2Models BMID000000142503, a genome-scale metabolic model of Cronobacter sakazakii ES15: 43 reactions and 14 genes.
The model assigns no subsystems; reactions are grouped by the KEGG pathway of their KEGG reaction, so a group may be only a fragment of its pathway. Arrows are two-way because the pipeline did not curate directions.

reaction | equation | compartment | EC | gene rule | PMID
R07765 | H(+) + NADH(2-) + (2E)-Octadecenoyl-[acp] ⇌ Octadecanoyl-[acyl-carrier protein] + NAD(+) | intracellular | 1.3.1.93 | ES15_1818 | -
Hexadecanoyl-[acyl-carrier protein]:malonyl-CoA C-acyltransferase(decarboxylating, oxoacyl- and enoyl-reducing) | H(+) + NADH(2-) + trans-Hexadec-2-enoyl-[acp] ⇌ NAD(+) + palmitoyl-[acyl-carrier protein] | intracellular | 1.3.1.9, 2.3.1.86 | ES15_1818 | -
R07762 | CO(2) + 3-Oxostearoyl-[acp] + holo-[acyl-carrier protein] ⇌ carboxyacetyl-[acyl-carrier protein] + palmitoyl-[acyl-carrier protein] | intracellular | 2.3.1.179, 2.3.1.199, 2.3.1.41 | ES15_2391 or ES15_1149 | -
Hexadecanoyl-[acyl-carrier protein:malonyl-CoA C-acyltransferase(decarboxylating, oxoacyl- and enoyl-reducing and thioester-hydrolysing) | H(+) + trans-Hexadec-2-enoyl-[acp] + NADPH ⇌ NADP(+) + palmitoyl-[acyl-carrier protein] | intracellular | 1.3.1.10, 2.3.1.85 | ES15_1818 | -
R07763 | H(+) + 3-Oxostearoyl-[acp] + NADPH ⇌ 3-Hydroxyoctadecanoyl-[acp] + NADP(+) | intracellular | 1.1.1.100 | ES15_2393 | -
R07764 | H2O + (2E)-Octadecenoyl-[acp] ⇌ 3-Hydroxyoctadecanoyl-[acp] | intracellular | 4.2.1.134 | ES15_3151 | -
(3R)-3-Hydroxypalmitoyl-[acyl-carrier-protein]:NADP+ oxidoreductase | H(+) + 3-oxopalmitoyl-[acyl-carrier protein] + NADPH ⇌ (3R)-3-Hydroxypalmitoyl-[acyl-carrier protein] + NADP(+) | intracellular | 1.1.1.100, 2.3.1.85, 2.3.1.86 | ES15_2393 | -
(3R)-3-Hydroxypalmitoyl-[acyl-carrier-protein] hydro-lyase | H2O + trans-Hexadec-2-enoyl-[acp] ⇌ (3R)-3-Hydroxypalmitoyl-[acyl-carrier protein] | intracellular | 2.3.1.85, 2.3.1.86, 4.2.1.59, 4.2.1.61 | ES15_2492 or ES15_3151 | -
(3R)-3-Hydroxytetradecanoyl-[acyl-carrier-protein]:NADP+ oxidoreductase | H(+) + 3-Oxotetradecanoyl-[acp] + NADPH ⇌ (3R)-3-Hydroxytetradecanoyl-[acyl-carrier protein] + NADP(+) | intracellular | 1.1.1.100, 2.3.1.85, 2.3.1.86 | ES15_2393 | -
(3R)-3-Hydroxypalmitoyl-[acyl-carrier-protein] hydro-lyase | H2O + trans-Tetradec-2-enoyl-[acp] ⇌ (3R)-3-Hydroxytetradecanoyl-[acyl-carrier protein] | intracellular | 2.3.1.85, 2.3.1.86, 4.2.1.59, 4.2.1.61 | ES15_2492 or ES15_3151 | -
(3R)-3-Hydroxydodecanoyl-[acyl-carrier-protein]:NADP+ oxidoreductase | H(+) + 3-Oxododecanoyl-[acp] + NADPH ⇌ (R)-3-Hydroxydodecanoyl-[acp] + NADP(+) | intracellular | 1.1.1.100, 2.3.1.85, 2.3.1.86 | ES15_2393 | -
(3R)-3-Hydroxybutanoyl-[acyl-carrier-protein] hydro-lyase | H2O + trans-Dodec-2-enoyl-[acp] ⇌ (R)-3-Hydroxydodecanoyl-[acp] | intracellular | 2.3.1.85, 2.3.1.86, 4.2.1.58, 4.2.1.59, 4.2.1.60, 4.2.1.61 | ES15_2492 or ES15_3151 | -
(3R)-3-Hydroxydecanoyl-[acyl-carrier-protein]:NADP+ oxidoreductase | H(+) + 3-Oxodecanoyl-[acp] + NADPH ⇌ (3R)-3-Hydroxydecanoyl-[acyl-carrier protein] + NADP(+) | intracellular | 1.1.1.100, 2.3.1.85, 2.3.1.86 | ES15_2393 | -
(3R)-3-Hydroxybutanoyl-[acyl-carrier-protein] hydro-lyase | H2O + trans-Dec-2-enoyl-[acp] ⇌ (3R)-3-Hydroxydecanoyl-[acyl-carrier protein] | intracellular | 2.3.1.85, 2.3.1.86, 4.2.1.58, 4.2.1.59, 4.2.1.60, 4.2.1.61 | ES15_2492 or ES15_3151 | -
(3R)-3-Hydroxyoctanoyl-[acyl-carrier-protein]:NADP+ oxidoreductase | H(+) + 3-Oxooctanoyl-[acp] + NADPH ⇌ (3R)-3-Hydroxyoctanoyl-[acyl-carrier protein] + NADP(+) | intracellular | 1.1.1.100, 2.3.1.85, 2.3.1.86 | ES15_2393 | -
(3R)-3-Hydroxybutanoyl-[acyl-carrier-protein] hydro-lyase | H2O + trans-Oct-2-enoyl-[acp] ⇌ (3R)-3-Hydroxyoctanoyl-[acyl-carrier protein] | intracellular | 2.3.1.85, 2.3.1.86, 4.2.1.58, 4.2.1.59, 4.2.1.61 | ES15_2492 or ES15_3151 | -
(3R)-3-Hydroxyhexanoyl-[acyl-carrier-protein]:NADP+ oxidoreductase | H(+) + 3-Oxohexanoyl-[acp] + NADPH ⇌ (R)-3-Hydroxyhexanoyl-[acp] + NADP(+) | intracellular | 1.1.1.100, 2.3.1.85, 2.3.1.86 | ES15_2393 | -
(3R)-3-Hydroxybutanoyl-[acyl-carrier-protein] hydro-lyase | H2O + trans-Hex-2-enoyl-[acp] ⇌ (R)-3-Hydroxyhexanoyl-[acp] | intracellular | 2.3.1.85, 2.3.1.86, 4.2.1.58, 4.2.1.59 | ES15_2492 or ES15_3151 | -
(3R)-3-Hydroxybutanoyl-[acyl-carrier protein]:NADP+ oxidoreductase | H(+) + acetoacetyl-[acyl-carrier protein] + NADPH ⇌ NADP(+) + (3R)-3-Hydroxybutanoyl-[acyl-carrier protein] | intracellular | 1.1.1.100, 2.3.1.85, 2.3.1.86 | ES15_2393 | -
(3R)-3-Hydroxybutanoyl-[acyl-carrier-protein] hydro-lyase | H2O + But-2-enoyl-[acyl-carrier protein] ⇌ (3R)-3-Hydroxybutanoyl-[acyl-carrier protein] | intracellular | 4.2.1.58, 4.2.1.59 | ES15_2492 or ES15_3151 | -
Tetradecanoyl-[acyl-carrier protein]:malonyl-CoA C-acyltransferase(decarboxylating, oxoacyl- and enoyl-reducing and thioester-hydrolysing) | H(+) + trans-Tetradec-2-enoyl-[acp] + NADPH ⇌ NADP(+) + myristoyl-[acyl-carrier protein] | intracellular | 1.3.1.10, 2.3.1.85 | ES15_1818 | -
Tetradecanoyl-[acyl-carrier protein]:malonyl-[acyl-carrier-protein] C-acyltransferase (decarboxylating) | CO(2) + 3-oxopalmitoyl-[acyl-carrier protein] + holo-[acyl-carrier protein] ⇌ carboxyacetyl-[acyl-carrier protein] + myristoyl-[acyl-carrier protein] | intracellular | 2.3.1.179, 2.3.1.180, 2.3.1.41, 2.3.1.85, 2.3.1.86 | ES15_2391 or ES15_1149 | -
Acyl-[acyl-carrier-protein]:malonyl-[acyl-carrier-protein] C-acyltransferase (decarboxylating) | acetyl-[acyl-carrier protein] + carboxyacetyl-[acyl-carrier protein] ⇌ acetoacetyl-[acyl-carrier protein] + CO(2) + holo-[acyl-carrier protein] | intracellular | 2.3.1.179, 2.3.1.180, 2.3.1.41, 2.3.1.85, 2.3.1.86 | ES15_1645 or ES15_2395 or ES15_1149 or ES15_2391 | -
acetyl-CoA:[acyl-carrier-protein] S-acetyltransferase | CoA + acetyl-[acyl-carrier protein] ⇌ acetyl-CoA(4-) + holo-[acyl-carrier protein] | intracellular | 2.3.1.179, 2.3.1.180, 2.3.1.38, 2.3.1.41, 2.3.1.85, 2.3.1.86 | ES15_1645 or ES15_2395 | -
dodecanoyl-[acyl-carrier-protein]:malonyl-[acyl-carrier-protein] C-acyltransferase (decarboxylating) | CO(2) + 3-Oxotetradecanoyl-[acp] + holo-[acyl-carrier protein] ⇌ carboxyacetyl-[acyl-carrier protein] + a dodecanoyl-[acp] | intracellular | 2.3.1.179, 2.3.1.180, 2.3.1.41, 2.3.1.85, 2.3.1.86 | ES15_2391 or ES15_1149 | -
Dodecanoyl-[acyl-carrier protein]:malonyl-CoA C-acyltransferase(decarboxylating, oxoacyl- and enoyl-reducing) | H(+) + NADH(2-) + trans-Dodec-2-enoyl-[acp] ⇌ a dodecanoyl-[acp] + NAD(+) | intracellular | 1.3.1.9, 2.3.1.86 | ES15_1818 | -
Dodecanoyl-[acyl-carrier protein]: malonyl-CoA C-acyltransferase(decarboxylating, oxoacyl- and enoyl-reducing and thioester-hydrolysing) | H(+) + trans-Dodec-2-enoyl-[acp] + NADPH ⇌ NADP(+) + a dodecanoyl-[acp] | intracellular | 1.3.1.10, 2.3.1.85 | ES15_1818 | -
Decanoyl-[acyl-carrier protein]:malonyl-CoA C-acyltransferase(decarboxylating, oxoacyl- and enoyl-reducing and thioester-hydrolysing) | H(+) + trans-Dec-2-enoyl-[acp] + NADPH ⇌ decanoyl-[acyl-carrier protein] + NADP(+) | intracellular | 1.3.1.10, 2.3.1.85 | ES15_1818 | -
Decanoyl-[acyl-carrier protein]:malonyl-[acyl-carrier-protein] C-acyltransferase (decarboxylating) | CO(2) + 3-Oxododecanoyl-[acp] + holo-[acyl-carrier protein] ⇌ decanoyl-[acyl-carrier protein] + carboxyacetyl-[acyl-carrier protein] | intracellular | 2.3.1.179, 2.3.1.180, 2.3.1.41, 2.3.1.85, 2.3.1.86 | ES15_2391 or ES15_1149 | -
Decanoyl-[acyl-carrier protein]:malonyl-CoA C-acyltransferase(decarboxylating, oxoacyl- and enoyl-reducing) | H(+) + NADH(2-) + trans-Dec-2-enoyl-[acp] ⇌ decanoyl-[acyl-carrier protein] + NAD(+) | intracellular | 1.3.1.9, 2.3.1.86 | ES15_1818 | -
Tetradecanoyl-[acyl-carrier protein]:malonyl-CoA C-acyltransferase(decarboxylating, oxoacyl- and enoyl-reducing) | H(+) + NADH(2-) + trans-Tetradec-2-enoyl-[acp] ⇌ myristoyl-[acyl-carrier protein] + NAD(+) | intracellular | 1.3.1.9, 2.3.1.86 | ES15_1818 | -
Octanoyl-[acyl-carrier protein]:malonyl-CoA C-acyltransferase(decarboxylating, oxoacyl- and enoyl-reducing) | H(+) + NADH(2-) + trans-Oct-2-enoyl-[acp] ⇌ NAD(+) + octanoyl-[acyl-carrier protein] | intracellular | 1.3.1.9, 2.3.1.86 | ES15_1818 | -
Hexanoyl-[acyl-carrier protein]:malonyl-CoA C-acyltransferase(decarboxylating, oxoacyl- and enoyl-reducing) | H(+) + NADH(2-) + trans-Hex-2-enoyl-[acp] ⇌ Hexanoyl-[acp] + NAD(+) | intracellular | 1.3.1.9, 2.3.1.86 | ES15_1818 | -
hexanoyl-[acyl-carrier protein]:malonyl-[acyl-carrier-protein] C-acyltransferase (decarboxylating) | CO(2) + 3-Oxooctanoyl-[acp] + holo-[acyl-carrier protein] ⇌ carboxyacetyl-[acyl-carrier protein] + Hexanoyl-[acp] | intracellular | 2.3.1.179, 2.3.1.180, 2.3.1.41, 2.3.1.85, 2.3.1.86 | ES15_2391 or ES15_1149 | -
Hexanoyl-[acyl-carrier protein]:oxoacyl- and enoyl-reducing and thioester-hydrolysing) | H(+) + trans-Hex-2-enoyl-[acp] + NADPH ⇌ Hexanoyl-[acp] + NADP(+) | intracellular | 1.3.1.10, 2.3.1.85 | ES15_1818 | -
Octanoyl-[acyl-carrier protein]:malonyl-CoA C-acyltransferase(decarboxylating, oxoacyl- and enoyl-reducing and thioester-hydrolysing) | H(+) + trans-Oct-2-enoyl-[acp] + NADPH ⇌ NADP(+) + octanoyl-[acyl-carrier protein] | intracellular | 1.3.1.10, 2.3.1.85 | ES15_1818 | -
Butyryl-[acyl-carrier protein]:malonyl-CoA C-acyltransferase(decarboxylating, oxoacyl- and enoyl-reducing and thioester-hydrolysing) | H(+) + But-2-enoyl-[acyl-carrier protein] + NADPH ⇌ Butyryl-[acp] + NADP(+) | intracellular | 1.3.1.10 | ES15_1818 | -
butyryl-[acyl-carrier protein]:malonyl-[acyl-carrier-protein] C-acyltransferase (decarboxylating) | CO(2) + 3-Oxohexanoyl-[acp] + holo-[acyl-carrier protein] ⇌ carboxyacetyl-[acyl-carrier protein] + Butyryl-[acp] | intracellular | 2.3.1.179, 2.3.1.180, 2.3.1.41, 2.3.1.85, 2.3.1.86 | ES15_2391 or ES15_1149 | -
Butyryl-[acyl-carrier protein]:malonyl-CoA C-acyltransferase(decarboxylating, oxoacyl- and enoyl-reducing) | H(+) + NADH(2-) + But-2-enoyl-[acyl-carrier protein] ⇌ Butyryl-[acp] + NAD(+) | intracellular | 1.3.1.9, 2.3.1.86 | ES15_1818 | -
Octanoyl-[acyl-carrier protein]:malonyl-[acyl-carrier-protein] C-acyltransferase (decarboxylating) | CO(2) + 3-Oxodecanoyl-[acp] + holo-[acyl-carrier protein] ⇌ carboxyacetyl-[acyl-carrier protein] + octanoyl-[acyl-carrier protein] | intracellular | 2.3.1.179, 2.3.1.180, 2.3.1.41, 2.3.1.85, 2.3.1.86 | ES15_2391 or ES15_1149 | -
Malonyl-CoA:[acyl-carrier-protein] S-malonyltransferase | CoA + carboxyacetyl-[acyl-carrier protein] ⇌ malonyl-CoA(5-) + holo-[acyl-carrier protein] | intracellular | 2.3.1.0, 2.3.1.39, 2.3.1.85, 2.3.1.86 | ES15_2394 | -
Acetyl-CoA:carbon-dioxide ligase (ADP-forming) | H(+) + malonyl-CoA(5-) + ADP + phosphate ⇌ acetyl-CoA(4-) + ATP + bicarbonate | intracellular | 6.4.1.2 | ES15_1156 or ES15_3146 or ES15_3593 or ES15_3594 | -
Palmitate:CoA ligase (AMP-forming) | diphosphate(3-) + AMP + palmitoyl-CoA ⇌ palmitate + CoA + ATP | intracellular | 6.2.1.12, 6.2.1.3 | ES15_1657 | -

Genes: ES15_1818, ES15_3151, ES15_2391, ES15_1149, ES15_2393, ES15_1645, ES15_2395, ES15_2492, ES15_2394, ES15_1657, ES15_1156, ES15_3146, ES15_3593, ES15_3594

Subsystem: Fatty acid biosynthesis